Transport, Inner Membrane in an organism or community that the file does not name
Subsystem of JX_bin_16_pep (JianfengLiu1/Biohydrogen_GEMs_iMeta), a genome-scale metabolic model of an organism or community that the file does not name. It holds 26 reactions and 11 genes.
The model file names no subsystems; reactions are grouped by the subsystem or pathway that their identifiers have in BiGG, VMH, KEGG or MetaCyc, so a group may be only a fragment of its pathway.

1. 2-Acyl-sn-glycero-3-phosphatidate (n-C12:0) transporter via facilitated diffusion (periplasm) (2AGPA120tipp)
   2-dodecanoyl-sn-glycerol 3-phosphate [periplasm] -> 2-dodecanoyl-sn-glycerol 3-phosphate [cytosol]
   MetaNetX MNXR94743

2. 2-Acyl-sn-glycero-3-phosphatidate (n-C16:1) transporter via facilitated diffusion (periplasm) (2AGPA161tipp)
   2-hexadec-9-enoyl-sn-glycerol 3-phosphate [periplasm] -> 2-hexadec-9-enoyl-sn-glycerol 3-phosphate [cytosol]
   MetaNetX MNXR94747

3. Acetaldehyde reversible transport (periplasm) (ACALDtpp)
   Acetaldehyde [periplasm] <-> Acetaldehyde [cytosol]
   Genes: none (spontaneous)
   MetaNetX MNXR95212

4. D-alanyl-D-alanine (DalaDala) transport via ABC system (periplasm) (ALAALAabcpp)
   D-Alanyl-D-alanine [periplasm] + ATP [cytosol] + H2O [cytosol] -> ADP [cytosol] + D-Alanyl-D-alanine [cytosol] + H+ [cytosol] + Phosphate [cytosol]
   Genes: JX_bin_16_GM000647
   MetaNetX MNXR95677

5. Cadmium (Cd+2) transport out via proton antiport (periplasm) (CD2t4pp)
   Cadmium [cytosol] + H+ [periplasm] + Potassium [periplasm] -> Cadmium [periplasm] + H+ [cytosol] + Potassium [cytosol]
   Genes: JX_bin_16_GM000453
   MetaNetX MNXR96498

6. Cobalt transport out via proton antiporter (periplasm) (COBALTt4pp)
   Co2+ [cytosol] + H+ [periplasm] + Potassium [periplasm] -> Co2+ [periplasm] + H+ [cytosol] + Potassium [cytosol]
   Genes: JX_bin_16_GM000453
   MetaNetX MNXR96822

7. D-alanine transport via ABC peptide transporter (DALAabcpp)
   D-Alanine [periplasm] + ATP [cytosol] + H2O [cytosol] -> ADP [cytosol] + D-Alanine [cytosol] + H+ [cytosol] + Phosphate [cytosol]
   Genes: JX_bin_16_GM001002

8. M-diaminopimelic acid ABC transport (periplasm) (DAPabcpp)
   Meso-2,6-Diaminoheptanedioate [periplasm] + ATP [cytosol] + H2O [cytosol] -> Meso-2,6-Diaminoheptanedioate [cytosol] + ADP [cytosol] + H+ [cytosol] + Phosphate [cytosol]
   MetaNetX MNXR97146

9. L-glutamate transport via proton symport, reversible (periplasm) (GLUt2rpp)
   L-Glutamate [periplasm] + H+ [periplasm] -> L-Glutamate [cytosol] + H+ [cytosol]
   Genes: JX_bin_16_GM001077
   MetaNetX MNXR100300

10. Na+/glutamate symport (periplasm) (GLUt4pp)
   L-Glutamate [periplasm] + Sodium [periplasm] -> L-Glutamate [cytosol] + Sodium [cytosol]
   Genes: JX_bin_16_GM001077
   Rhea 29031, 29032; MetaNetX MNXR100285

11. Glycerol transport via channel (periplasm) (GLYCtpp)
   Glycerol [cytosol] <-> Glycerol [periplasm]
   Genes: none (spontaneous)
   Rhea 29675, 29676; MetaNetX MNXR100343

12. H2O transport via diffusion (periplasm) (H2Otpp)
   H2O [periplasm] <-> H2O [cytosol]
   Genes: none (spontaneous)
   Rhea 29667, 29668; MetaNetX MNXR98641

13. L-leucine transport via ABC system (periplasm) (LEUabcpp)
   ATP [cytosol] + H2O [cytosol] + L-Leucine [periplasm] -> ADP [cytosol] + H+ [cytosol] + L-Leucine [cytosol] + Phosphate [cytosol]
   Genes: JX_bin_16_GM001002 or (JX_bin_16_GM001002 and JX_bin_16_GM001004) or (JX_bin_16_GM001002 and JX_bin_16_GM001005)
   Rhea 29807, 29808; MetaNetX MNXR101054

14. Methanol reversible transport via diffusion (periplasm) (MEOHtrpp)
   Methanol [periplasm] <-> Methanol [cytosol]
   Genes: none (spontaneous)
   Rhea 34871, 34872; MetaNetX MNXR101464

15. Nickel transport out via antiport (periplasm) (NI2t4pp)
   H+ [periplasm] + Potassium [periplasm] + Nickel [cytosol] -> H+ [cytosol] + Potassium [cytosol] + Nickel [periplasm]
   Genes: JX_bin_16_GM000453
   MetaNetX MNXR101957

16. Phosphatidate transport via ABC system (n-C12:0, periplasm) (PA120abcpp)
   ATP [cytosol] + H2O [cytosol] + 1,2-didodecanoyl-sn-glycerol 3-phosphate [cytosol] -> ADP [cytosol] + H+ [cytosol] + 1,2-didodecanoyl-sn-glycerol 3-phosphate [periplasm] + Phosphate [cytosol]
   MetaNetX MNXR102304

17. Phosphatidate transport via ABC system (n-C16:1, periplasm) (PA161abcpp)
   ATP [cytosol] + H2O [cytosol] + 1,2-dihexadec-9-enoyl-sn-glycerol 3-phosphate [cytosol] -> ADP [cytosol] + H+ [cytosol] + 1,2-dihexadec-9-enoyl-sn-glycerol 3-phosphate [periplasm] + Phosphate [cytosol]
   MetaNetX MNXR102308

18. L-threonine transport via ABC system (periplasm) (THRabcpp)
   ATP [cytosol] + H2O [cytosol] + L-Threonine [periplasm] -> ADP [cytosol] + H+ [cytosol] + Phosphate [cytosol] + L-Threonine [cytosol]
   Genes: JX_bin_16_GM001002 or (JX_bin_16_GM001002 and JX_bin_16_GM001005)
   MetaNetX MNXR104849

19. L-valine transport via ABC system (periplasm) (VALabcpp)
   ATP [cytosol] + H2O [cytosol] + L-Valine [periplasm] -> ADP [cytosol] + H+ [cytosol] + Phosphate [cytosol] + L-Valine [cytosol]
   Genes: JX_bin_16_GM001002 or (JX_bin_16_GM001002 and JX_bin_16_GM001004) or (JX_bin_16_GM001002 and JX_bin_16_GM001005)
   Rhea 29803, 29804; MetaNetX MNXR105187

20. Zinc transport out via antiport (periplasm) (ZN2t4pp)
   H+ [periplasm] + Potassium [periplasm] + Zinc [cytosol] -> H+ [cytosol] + Potassium [cytosol] + Zinc [periplasm]
   Genes: JX_bin_16_GM000453
   MetaNetX MNXR105279

21. Arsenate reversible transport via symport (periplasm) (ASO4rt2rpp)
   Arsenate [periplasm] + H+ [periplasm] -> Arsenate [cytosol] + H+ [cytosol]
   Genes: JX_bin_16_GM001618
   MetaNetX MNXR96074

22. Arsenate transporter via sodium antiport (periplasm) (ASO4t4pp)
   Arsenate [cytosol] + Sodium [periplasm] -> Arsenate [periplasm] + Sodium [cytosol]
   Genes: JX_bin_16_GM000783
   MetaNetX MNXR96075

23. Iron (II) transport via ABC system (GTP) (periplasm) (FE2Gabcpp)
   Fe2+ [periplasm] + GTP [cytosol] + H2O [cytosol] -> Fe2+ [cytosol] + GDP [cytosol] + H+ [cytosol] + Phosphate [cytosol]
   Genes: JX_bin_16_GM000775
   MetaNetX MNXR99502

24. Iron(II) transport out via antiport (periplasm) (FE2t4pp)
   Fe2+ [cytosol] + H+ [periplasm] + Potassium [periplasm] -> Fe2+ [periplasm] + H+ [cytosol] + Potassium [cytosol]
   Genes: JX_bin_16_GM000453
   MetaNetX MNXR99507

25. Glycine betaine transport via ABC system (periplasm) (GLYBabcpp)
   ATP [cytosol] + Glycine betaine [periplasm] + H2O [cytosol] -> ADP [cytosol] + Glycine betaine [cytosol] + H+ [cytosol] + Phosphate [cytosol]
   Genes: JX_bin_16_GM001336 and JX_bin_16_GM001337
   Rhea 32783, 32784; MetaNetX MNXR100314

26. Glycine betaine transport via proton antiport (periplasm) (GLYBt3pp)
   Glycine betaine [cytosol] + H+ [periplasm] -> Glycine betaine [periplasm] + H+ [cytosol]